One subsystem of Path2Models BMID000000141126, a genome-scale metabolic model of Propionibacterium freudenreichii subsp. shermanii (strain ATCC 9614 / CIP 103027 / CIRM-BIA1): 1 reaction and 1 gene.
The model assigns no subsystems; reactions are grouped by the KEGG pathway of their KEGG reaction, so a group may be only a fragment of its pathway. Arrows are two-way because the pipeline did not curate directions.

1. Acetyl-CoA:carbon-dioxide ligase (ADP-forming), EC 6.4.1.2
   H(+) + malonyl-CoA(5-) + ADP + phosphate ⇌ acetyl-CoA(4-) + ATP + bicarbonate  (intracellular)
   Genes: PFREUD_07100
   KEGG R00742

Subsystem: Aflatoxin biosynthesis